Nitrogen metabolism in an organism or community that the file does not name
Subsystem of bin34.mdl (vicru93/Community-scale-metabolic-modelling-in-AD), a genome-scale metabolic model of an organism or community that the file does not name. It holds 4 reactions and 4 genes.
The model file names no subsystems; reactions are grouped by the subsystem or pathway that their identifiers have in BiGG, VMH, KEGG or MetaCyc, so a group may be only a fragment of its pathway.

1. ammonia:NAD+ oxidoreductase, EC 1.7.1.10, 1.7.99.1
   H2O + NAD + NH3 ⇌ NADH + 2 H+ + Hydroxylamine  (cytosol)
   Genes: bin34.fa_assembly.RAST.CDS.251_mRNA and bin34.fa_assembly.RAST.CDS.251

2. reduced ferredoxin:dinitrogen oxidoreductase (ATP-hydrolysing), EC 1.18.6.1
   16 H2O + 16 ATP + N2 + 8 Reducedferredoxin → 16 ADP + 16 Phosphate + 2 NH3 + 6 H+ + 8 Oxidizedferredoxin + H2  (cytosol)
   Genes: bin34.fa_assembly.RAST.CDS.182 and bin34.fa_assembly.RAST.CDS.182_mRNA

3. carbamate hydro-lyase, EC 4.2.1.104, 3.5.1.110
   2 H+ + Carbamate → CO2 + NH3  (cytosol)

4. carbonate hydro-lyase (carbon-dioxide-forming), EC 4.2.1.1
   H2O + CO2 → H+ + H2CO3  (cytosol)